Glycolysis/gluconeogenesis in Staphylococcus epidermidis NIHLM067
Subsystem of AGORA2 Staphylococcus epidermidis NIHLM067, a genome-scale metabolic model of Staphylococcus epidermidis NIHLM067, version 2.01. It holds 31 reactions and 53 genes.

1. alcohol dehydrogenase (ethanol) (ALCD2x), EC 1.1.1.1, 1.1.1.71
   Ethanol + NAD+ <=> Acetaldehyde + H+ + NADH  (cytosol)
   Genes: (WP_002484496.1 or HMPREF9991_RS09885 or HMPREF9991_RS10800) or (HMPREF9991_RS10800 or WP_002484496.1 or HMPREF9991_RS09885)

2. Aldehyde Dehydrogenase (Acetaldehyde, NAD) (ALDD2x), EC 1.2.1.3, 1.2.1.5
   Acetaldehyde + H2O + NAD+ => Acetate + 2 H+ + NADH  (cytosol)
   Genes: EQW00_RS04705 or HMPREF9991_RS03750 or EQW00_RS02325 or aldA or EQW00_RS04095 or HMPREF9991_RS02235

3. Acetyl Coenzyme A Synthetase (ACS), EC 6.2.1.1
   Acetate + ATP + CoA => Acetyl-CoA + AMP + Diphosphate  (cytosol)

4. pyruvate dehydrogenase (dihydrolipoamide) reversible (PDHbr), EC 2.3.1.12
   S-Acetyldihydrolipoamide + CoA <=> Acetyl-CoA + dihydrolipoamide  (cytosol)
   Genes: HMPREF9991_RS01965 or HMPREF9991_RS10460

5. pyruvate dehydrogenase (dihydrolipoamide dehydrogenase) (PDHc), EC 1.8.1.4
   dihydrolipoamide + NAD+ => H+ + lipoamide + NADH  (cytosol)
   Genes: HMPREF9991_RS07480 or WP_002495311.1 or HMPREF9991_RS01970 or HMPREF9991_RS10445 or HMPREF9991_RS10730

6. Thiamin diphosphate carboxylase (THMPPC)
   Acetaldehyde + Thiamine diphosphate <=> Hydroxy ethyl Thiamin diphosphate  (cytosol)
   Genes: (WP_002495556.1 or HMPREF9991_RS03245) or (HMPREF9991_RS03245 or WP_002495556.1)

7. aldehyde dehydrogenase D glyceraldehyde NAD (ALDD8x)
   D-Glyceraldehyde + H2O + NAD+ => D-glycerate + 2 H+ + NADH  (cytosol)
   Genes: aldA or EQW00_RS04705 or EQW00_RS02325 or HMPREF9991_RS03750 or EQW00_RS04095 or HMPREF9991_RS02235

8. Enolase (ENO), EC 4.2.1.11
   D-Glycerate 2-phosphate <=> H2O + Phosphoenolpyruvate  (cytosol)
   Genes: 979203.3.329_3.peg

9. Pyruvate Kinase (PYK), EC 2.7.1.40
   ADP + H+ + Phosphoenolpyruvate => ATP + Pyruvate  (cytosol)
   Genes: 979203.3.1420_36.peg

10. L-Lactate Dehydrogenase (LDH_L), EC 1.1.1.27
   L-lactate + NAD+ <=> H+ + NADH + Pyruvate  (cytosol)
   Genes: (EQW00_RS01975 or HMPREF9991_RS00565) or (EQW00_RS01975 or HMPREF9991_RS00565)

11. Pyruvate,phosphate dikinase. (PPDK), EC 2.7.9.1
   ATP + phosphate + Pyruvate => AMP + H+ + Phosphoenolpyruvate + Diphosphate  (cytosol)
   Genes: HMPREF9991_RS03455 or ppdK

12. fructose-1-phosphate kinase (FRUK), EC 2.7.1.56
   ATP + D-Fructose 1-phosphate => ADP + D-Fructose 1,6-bisphosphate + H+  (cytosol)
   Genes: (WP_001829786.1 or HMPREF9991_RS02645) and (HMPREF9991_RS10030 or pfkB)

13. Fructose-Bisphosphate Aldolase (FBA), EC 4.1.2.13
   D-Fructose 1,6-bisphosphate <=> Dihydroxyacetone phosphate + Glyceraldehyde 3-phosphate  (cytosol)
   Genes: 979203.3.1599_4.peg or 979203.3.1860_5.peg

14. Triose-Phosphate Isomerase (TPI), EC 5.3.1.1
   Dihydroxyacetone phosphate <=> Glyceraldehyde 3-phosphate  (cytosol)
   Genes: 979203.3.327_45.peg

15. Glyceraldehyde-3-Phosphate Dehydrogenase (GAPD), EC 1.2.1.12, 1.2.1.59
   Glyceraldehyde 3-phosphate + NAD+ + phosphate <=> 3-Phospho-D-glyceroyl phosphate + H+ + NADH  (cytosol)

16. Acylphosphatase (ACYP), EC 3.6.1.7
   3-Phospho-D-glyceroyl phosphate + H2O => 3-Phospho-D-glycerate + H+ + phosphate  (cytosol)
   Genes: HMPREF9991_RS07955

17. Phosphoglycerate Kinase (PGK), EC 2.7.2.3
   3-Phospho-D-glycerate + ATP <=> 3-Phospho-D-glyceroyl phosphate + ADP  (cytosol)
   Genes: 979203.3.326_30.peg

18. Diphosphoglyceromutase (DPGM), EC 5.4.2.4
   3-Phospho-D-glyceroyl phosphate <=> 2,3-bisphosphonato-D-glycerate(5-) + H+  (cytosol)
   Genes: HMPREF9991_RS05115

19. D-Glyceraldehyde-3-phosphate:NADP+ oxidoreductase(phosphorylating) (GAPD_NADP), EC 1.2.1.13, 1.2.1.59
   Glyceraldehyde 3-phosphate + NADP+ + phosphate <=> 3-Phospho-D-glyceroyl phosphate + H+ + NADPH  (cytosol)
   Genes: 979203.3.1410_15.peg or 979203.3.1539_12.peg

20. Phosphoglycerate Mutase (PGM), EC 5.4.2.1, 5.4.2.11, 5.4.2.12
   D-Glycerate 2-phosphate <=> 3-Phospho-D-glycerate  (cytosol)
   Genes: 979203.3.1304_33.peg or 979203.3.328_34.peg

21. Fructose-Bisphosphatase (FBP), EC 3.1.3.11
   D-Fructose 1,6-bisphosphate + H2O => D-Fructose 6-phosphate + phosphate  (cytosol)
   Genes: 979203.3.1237_9.peg

22. beta-D-Glucose 6-phosphate ketol-isomerase (G6PI3), EC 5.3.1.9
   beta-D-glucose 6-phosphate <=> D-Fructose 6-phosphate  (cytosol)
   Genes: HMPREF9991_RS09160 or WP_002495358.1

23. Phosphofructokinase (PFK), EC 2.7.1.11
   ATP + D-Fructose 6-phosphate => ADP + D-Fructose 1,6-bisphosphate + H+  (cytosol)
   Genes: 979203.3.1421_22.peg

24. Glucose-6-Phosphate Isomerase (PGI), EC 5.3.1.9
   D-Glucose 6-phosphate <=> D-Fructose 6-phosphate  (cytosol)
   Genes: 979203.3.422_27.peg

25. aldose 1-epimerase (glucose), reversible (GALM1r), EC 5.1.3.3
   beta D-glucose <=> D-glucose  (cytosol)
   Genes: HMPREF9991_RS00660

26. Hexokinase (D-Glucose:ATP) (HEX1), EC 2.7.1.1, 2.7.1.2
   ATP + D-glucose => ADP + D-Glucose 6-phosphate + H+  (cytosol)
   Genes: HMPREF9991_RS07320 or EQW00_RS06515

27. alpha-D-Glucose 6-phosphate ketol-isomerase (G6PI), EC 5.3.1.9
   D-Glucose 6-phosphate <=> beta-D-glucose 6-phosphate  (cytosol)
   Genes: HMPREF9991_RS09160 or WP_002495358.1

28. Phosphoglucomutase (PGMT), EC 5.4.2.2, 5.4.2.5, 5.4.2.8
   D-Glucose 1-phosphate <=> D-Glucose 6-phosphate  (cytosol)
   Genes: WP_002484439.1

29. ATPD-glucose 6-phosphotransferase (HEXb), EC 2.7.1.1
   ATP + beta D-glucose => ADP + beta-D-glucose 6-phosphate + H+  (cytosol)
   Genes: EQW00_RS06515 or HMPREF9991_RS07320

30. 3-Phospho-D-erythronate hydro-lyase (PEHL)
   3-Phospho-D-erythronate <=> H2O + Phosphoenol-4-deoxy-3-tetrulosonate  (cytosol)
   Genes: menC or HMPREF9991_RS01560

31. Phosphofructokinase (PFK_2), EC 2.7.1.11
   ATP + D-Tagatose 6-phosphate => ADP + H+ + D-Tagatose 1,6-biphosphate  (cytosol)
   Genes: ((pfkB or HMPREF9991_RS10030) and (HMPREF9991_RS02645 or WP_001829786.1)) or HMPREF9991_RS04325 or (HMPREF9991_RS09090 or EQW00_RS11005 or HMPREF9991_RS09095)